B_coprocola (behzadk/ParaGEM): Lysine biosynthesis
Organism: an organism or community that the file does not name
4 reactions and 2 genes.
The model file names no subsystems; reactions are grouped by the subsystem or pathway that their identifiers have in BiGG, VMH, KEGG or MetaCyc, so a group may be only a fragment of its pathway.

reaction | equation | compartment | EC | gene rule | PMID
DHDPRx_r: Dihydrodipicolinate reductase (NADH) reversible | 2,3-Dihydrodipicolinate + H+ + NADH ⇌ NAD+ + 2,3,4,5-Tetrahydrodipicolinate | cytosol | 1.3.1.26 | EDV00603_1 | -
THPAT: L-2,3,4,5-tetrahydrodipicolinate N2-acetyltransferase | Acetyl-CoA + H2O + 2,3,4,5-Tetrahydrodipicolinate → CoA + N-Acetyl-L-2-amino-6-oxopimelate | cytosol | 2.3.1.89 | - | -
ADAPAT: E N-acetyl-L,L-diaminopimelate aminotransferase | L-Glutamate + N-Acetyl-L-2-amino-6-oxopimelate ⇌ 2-Oxoglutarate + N6-Acetyl-LL-2,6-diaminoheptanedioate | cytosol | 2.6.1.- | EDU98971_1 | -
DAPDA: N-acetyl-L,L-diaminopimelate deacetylase | H2O + N6-Acetyl-LL-2,6-diaminoheptanedioate ⇌ LL-2,6-Diaminoheptanedioate + Acetate | cytosol | 3.5.1.47 | - | -